glyphosate degradation II in an organism or community that the file does not name
Subsystem of GCA_000018045.1 (dienerlab/2026_strain_course), a genome-scale metabolic model of an organism or community that the file does not name. It holds 5 reactions.

1. glycine:oxygen oxidoreductase (deaminating) (rxn00269_c0), EC 1.4.3.3, 1.4.3.19
   H2O + O2 + Glycine -> H2O2 + Glyoxalate + NH3  (cytosol)

2. D-alanine:oxygen oxidoreductase (deaminating) (rxn04092_c0), EC 1.4.3.3, 1.4.3.19
   H2O + O2 + D-Alanine -> Pyruvate + H2O2 + NH3  (cytosol)

3. sarcosine:oxygen oxidoreductase (deaminating) (rxn04093_c0), EC 1.4.3.3, 1.4.3.19
   H2O + O2 + Sarcosine -> H2O2 + Glyoxalate + Methanamine  (cytosol)

4. N-ethylglycine:oxygen oxidoreductase (deaminating) (rxn04094_c0), EC 1.4.3.3, 1.4.3.19
   H2O + O2 + N-Ethylglycine -> H2O2 + Glyoxalate + Ethylamine  (cytosol)

5. glycine oxidase (rxn23045_c0), EC 1.4.3.3, 1.4.3.19
   O2 + Glycine -> H+ + H2O2 + Iminoglycine  (cytosol)